One subsystem of SRR9222406.asm1 (Gibbons-Lab/2021_microbiome_course_data), a genome-scale metabolic model of an organism or community that the file does not name: 8 reactions and 2 genes.
The model file names no subsystems; reactions are grouped by the subsystem or pathway that their identifiers have in BiGG, VMH, KEGG or MetaCyc, so a group may be only a fragment of its pathway.

1. Benzoate 1,2-dioxygenase, EC 1.14.12.10
   Benzoate + H+ + Nicotinamide adenine dinucleotide - reduced + O2 => Cis-1,2-Dihydroxycyclohexa-3,5-diene-1-carboxylate + Nicotinamide adenine dinucleotide  (cytosol)
   Rhea 12633, 12634; KEGG R05621; MetaNetX MNXR96359

2. 1,2-dihydrodihydroxybenzoate dehydrogenase, EC 1.3.1.25
   Cis-1,2-Dihydroxycyclohexa-3,5-diene-1-carboxylate + Nicotinamide adenine dinucleotide => Catechol + CO2 + Nicotinamide adenine dinucleotide - reduced  (cytosol)
   Genes: k141_509_29
   Rhea 11560, 11561; KEGG R00813; MetaNetX MNXR96366

3. Dehydroshikimate dehydratase, EC 4.2.1.118
   3-Dehydroshikimate => 3,4-Dihydroxybenzoate + H2O  (cytosol)
   Genes: k141_696_3
   Rhea 24848, 24849; KEGG R01627; MetaNetX MNXR97453

4. Protocatechuate 3 4 dioxygenase, EC 1.13.11.3
   3,4-Dihydroxybenzoate + O2 => Cis,cis-Butadiene-1,2,4-tricarboxylate + 2 H+  (cytosol)
   Rhea 10084, 10085; KEGG R01631; MetaNetX MNXR102399

5. 3 carboxy cis cis muconate cycloisomerase, EC 5.5.1.2
   Cis,cis-Butadiene-1,2,4-tricarboxylate + H+ => 4-Carboxymuconolactone  (cytosol)
   Rhea 23656, 23657; KEGG R03307; MetaNetX MNXR101765

6. 4-CARBOXYMUCONOLACTONE-DECARBOXYLASE-RXN, EC 4.1.1.44
   4-Carboxymuconolactone + H+ => 5-Oxo-4,5-dihydrofuran-2-acetate + CO2  (cytosol)
   KEGG R03470; MetaNetX MNXR94999

7. 3-oxoadipate enol-lactone hydrolase, EC 3.1.1.24
   5-Oxo-4,5-dihydrofuran-2-acetate + H2O => 3-Oxoadipate + H+  (cytosol)
   Rhea 10184, 10185; KEGG R02991; MetaNetX MNXR102247

8. 3-oxoadipate CoA-transferase, EC 2.8.3.6
   3-Oxoadipate + Succinyl-CoA => 3-Oxoadipyl-CoA + Succinate  (cytosol)
   Rhea 12048, 12049; KEGG R02990; MetaNetX MNXR94940

Genes: k141_509_29, k141_696_3

Subsystem: Aromatic Compounds Degradation, B Ketoadipate pathway